Biosynthesis of cofactors - Anaplasma phagocytophilum HZ
KEGG pathway aph01240
Organism: Anaplasma phagocytophilum HZ (Prokaryotes > Bacteria > Alphaproteobacteria > Anaplasma)
Projected from a reference pathway through KEGG orthologs, so not all of it need apply to this organism.
Class: Pathway map

[Pyrimidine ribonucleotide biosynthesis, UMP => UDP/UTP,CDP/CTP (module M00052, complete in this genome)]
1. UMP <=> UDP. ATP + UMP <=> ADP + UDP (R00158, EC 2.7.4.22). Catalysed by uridylate kinase: pyrH (APH_0111).
2. UDP <=> UTP. ATP + UDP <=> ADP + UTP (R00156, EC 2.7.4.6). Catalysed by nucleoside-diphosphate kinase: ndk (APH_1217).
3. UTP => CTP. ATP + UTP + Ammonia <=> ADP + Orthophosphate + CTP (R00571, EC 6.3.4.2). Catalysed by CTP synthase: pyrG (APH_0038). Alternatively: ATP + UTP + L-Glutamine + H2O <=> ADP + Orthophosphate + CTP + L-Glutamate (R00573, EC 6.3.4.2). Catalysed by CTP synthase: pyrG.
4. CTP <=> CDP. ATP + CDP <=> ADP + CTP (R00570, EC 2.7.4.6). Catalysed by nucleoside-diphosphate kinase: ndk.

[Biotin biosynthesis, pimeloyl-ACP/CoA => biotin (module M00123, complete in this genome)]
1. Pimeloyl-[acyl-carrier protein] => 8-Amino-7-oxononanoate. Pimeloyl-[acyl-carrier protein] + L-Alanine <=> 8-Amino-7-oxononanoate + Acyl-carrier protein + CO2 (R10124, EC 2.3.1.47). Catalysed by 8-amino-7-oxononanoate synthase: APH_0979, bioF (APH_1016).
2. New starting compound: Pimeloyl-CoA => 8-Amino-7-oxononanoate. Pimeloyl-CoA + L-Alanine <=> 8-Amino-7-oxononanoate + CoA + CO2 (R03210, EC 2.3.1.47). Catalysed by 8-amino-7-oxononanoate synthase: APH_0979, bioF.
3. 8-Amino-7-oxononanoate => 7,8-Diaminononanoate. S-Adenosyl-L-methionine + 8-Amino-7-oxononanoate <=> S-Adenosyl-4-methylthio-2-oxobutanoate + 7,8-Diaminononanoate (R03231, EC 2.6.1.62). Catalysed by adenosylmethionine---8-amino-7-oxononanoate aminotransferase: bioA (APH_0482).
4. 7,8-Diaminononanoate => Dethiobiotin. ATP + 7,8-Diaminononanoate + CO2 <=> ADP + Orthophosphate + Dethiobiotin (R03182, EC 6.3.3.3). Catalysed by dethiobiotin synthetase: bioD (APH_1228).
5. Dethiobiotin => Biotin. Dethiobiotin + Sulfur donor + 2 S-Adenosyl-L-methionine + 2 e- + 2 H+ <=> Biotin + 2 L-Methionine + 2 5'-Deoxyadenosine (R01078, EC 2.8.1.6). Catalysed by biotin synthase: bioB (APH_0218).

[Adenine ribonucleotide biosynthesis, IMP => ADP,ATP (module M00049, complete in this genome)]
1. IMP => N6-(1,2-Dicarboxyethyl)-AMP. GTP + IMP + L-Aspartate <=> GDP + Orthophosphate + N6-(1,2-Dicarboxyethyl)-AMP (R01135, EC 6.3.4.4). Catalysed by adenylosuccinate synthase: purA (APH_0336).
2. N6-(1,2-Dicarboxyethyl)-AMP => AMP. N6-(1,2-Dicarboxyethyl)-AMP <=> Fumarate + AMP (R01083, EC 4.3.2.2). Catalysed by adenylosuccinate lyase: purB (APH_0867).
3. AMP => ADP. ATP + AMP <=> 2 ADP (R00127, EC 2.7.4.3). Catalysed by adenylate kinase: adk (APH_0300).
4. ADP => ATP. ATP + NDP <=> ADP + Nucleoside triphosphate (R00331, EC 2.7.4.6). Catalysed by nucleoside-diphosphate kinase: ndk.

[Lipoic acid biosynthesis, plants and bacteria, octanoyl-ACP => dihydrolipoyl-E2/H (module M00881, complete in this genome)]
1. Octanoyl-[acp] => [Lipoyl-carrier protein E2]-N6-octanoyl-L-lysine. Octanoyl-[acp] + Lipoyl-carrier protein E2 <=> [Lipoyl-carrier protein E2]-N6-octanoyl-L-lysine + Acyl-carrier protein (R12427, EC 2.3.1.181). Catalysed by lipoyl(octanoyl) transferase: lipB (APH_0243).
2. [Lipoyl-carrier protein E2]-N6-octanoyl-L-lysine => Enzyme N6-(dihydrolipoyl)lysine. [Lipoyl-carrier protein E2]-N6-octanoyl-L-lysine + [Fe-S] cluster scaffold protein carrying a [4Fe-4S]2+ cluster + 2 S-Adenosyl-L-methionine + 2 Reduced [2Fe-2S] ferredoxin + 8 H+ <=> Enzyme N6-(dihydrolipoyl)lysine + [Fe-S] cluster scaffold protein + 2 Hydrogen sulfide + 4 Fe2+ + 2 L-Methionine + 2 5'-Deoxyadenosine + 2 Oxidized [2Fe-2S] ferredoxin (R12423, EC 2.8.1.8). Catalysed by lipoyl synthase: lipA (APH_0367).
3. From the substrate of step 1: Octanoyl-[acp] => [Glycine cleavage system H]-N6-octanoyl-L-lysine. Octanoyl-[acp] + Glycine cleavage system H <=> [Glycine cleavage system H]-N6-octanoyl-L-lysine + Acyl-carrier protein (R12428, EC 2.3.1.181). Catalysed by lipoyl(octanoyl) transferase: lipB.
4. [Glycine cleavage system H]-N6-octanoyl-L-lysine => Dihydrolipoylprotein. [Glycine cleavage system H]-N6-octanoyl-L-lysine + [Fe-S] cluster scaffold protein carrying a [4Fe-4S]2+ cluster + 2 S-Adenosyl-L-methionine + 2 Reduced [2Fe-2S] ferredoxin + 8 H+ <=> Dihydrolipoylprotein + [Fe-S] cluster scaffold protein + 2 Hydrogen sulfide + 4 Fe2+ + 2 L-Methionine + 2 5'-Deoxyadenosine + 2 Oxidized [2Fe-2S] ferredoxin (R12424, EC 2.8.1.8). Catalysed by lipoyl synthase: lipA.

[Glutathione biosynthesis, glutamate => glutathione (module M00118, complete in this genome)]
1. L-Glutamate => gamma-L-Glutamyl-L-cysteine. ATP + L-Glutamate + L-Cysteine <=> ADP + Orthophosphate + gamma-L-Glutamyl-L-cysteine (R00894, EC 6.3.2.2). Catalysed by glutamate---cysteine ligase: gshA (APH_1231).
2. gamma-L-Glutamyl-L-cysteine => Glutathione. ATP + gamma-L-Glutamyl-L-cysteine + Glycine <=> ADP + Orthophosphate + Glutathione (R00497, EC 6.3.2.3). Catalysed by glutathione synthase: gshB (APH_0193).

[Pimeloyl-ACP biosynthesis, BioC-BioH pathway, malonyl-ACP => pimeloyl-ACP (module M00572, partly present)]
1. Malonyl-[acyl-carrier protein] => Malonyl-[acp] methyl ester. S-Adenosyl-L-methionine + Malonyl-[acyl-carrier protein] <=> S-Adenosyl-L-homocysteine + Malonyl-[acp] methyl ester (R09543, EC 2.1.1.197). Catalysed by malonyl-CoA O-methyltransferase: APH_0025.
2. Malonyl-[acp] methyl ester => 3-Ketoglutaryl-[acp] methyl ester. Malonyl-[acp] methyl ester + Malonyl-[acyl-carrier protein] <=> 3-Ketoglutaryl-[acp] methyl ester + CO2 + Acyl-carrier protein (R10115, EC 2.3.1.179). Catalysed by 3-oxoacyl-[acyl-carrier-protein] synthase II: fabF (APH_0930).
3. 3-Ketoglutaryl-[acp] methyl ester => 3-Hydroxyglutaryl-[acp] methyl ester. 3-Ketoglutaryl-[acp] methyl ester + NADPH + H+ <=> 3-Hydroxyglutaryl-[acp] methyl ester + NADP+ (R10116, EC 1.1.1.100). Catalysed by 3-oxoacyl-[acyl-carrier protein] reductase: fabG (APH_0668).
4. 3-Hydroxyglutaryl-[acp] methyl ester => Enoylglutaryl-[acp] methyl ester. 3-Hydroxyglutaryl-[acp] methyl ester <=> Enoylglutaryl-[acp] methyl ester + H2O (R10117, EC 4.2.1.59). Catalysed by 3-hydroxyacyl-[acyl-carrier-protein] dehydratase: fabZ (APH_1208).
5. Enoylglutaryl-[acp] methyl ester => Glutaryl-[acp] methyl ester. Enoylglutaryl-[acp] methyl ester + NADPH + H+ <=> Glutaryl-[acp] methyl ester + NADP+ (R10118, EC 1.3.1.10). Catalysed by enoyl-[acyl-carrier protein] reductase I: fabI (APH_0473).
6. Glutaryl-[acp] methyl ester => 3-Ketopimeloyl-[acp] methyl ester. Glutaryl-[acp] methyl ester + Malonyl-[acyl-carrier protein] <=> 3-Ketopimeloyl-[acp] methyl ester + CO2 + Acyl-carrier protein (R10119, EC 2.3.1.179). Catalysed by 3-oxoacyl-[acyl-carrier-protein] synthase II: fabF.
7. 3-Ketopimeloyl-[acp] methyl ester => 3-Hydroxypimeloyl-[acp] methyl ester. 3-Ketopimeloyl-[acp] methyl ester + NADPH + H+ <=> 3-Hydroxypimeloyl-[acp] methyl ester + NADP+ (R10120, EC 1.1.1.100). Catalysed by 3-oxoacyl-[acyl-carrier protein] reductase: fabG.
8. 3-Hydroxypimeloyl-[acp] methyl ester => Enoylpimeloyl-[acp] methyl ester. 3-Hydroxypimeloyl-[acp] methyl ester <=> Enoylpimeloyl-[acp] methyl ester + H2O (R10121, EC 4.2.1.59). Catalysed by 3-hydroxyacyl-[acyl-carrier-protein] dehydratase: fabZ.
9. Enoylpimeloyl-[acp] methyl ester => Pimeloyl-[acyl-carrier protein] methyl ester. Enoylpimeloyl-[acp] methyl ester + NADPH + H+ <=> Pimeloyl-[acyl-carrier protein] methyl ester + NADP+ (R10122, EC 1.3.1.10). Catalysed by enoyl-[acyl-carrier protein] reductase I: fabI.
10. Pimeloyl-[acyl-carrier protein] methyl ester => Pimeloyl-[acyl-carrier protein]. Reaction R09725. No gene is listed for this step.

[Riboflavin biosynthesis, plants and bacteria, GTP => riboflavin/FMN/FAD (module M00125, partly present)]
1. GTP => 2,5-Diamino-6-(5-phospho-D-ribosylamino)pyrimidin-4(3H)-one. GTP + 4 H2O <=> Formate + 2,5-Diamino-6-(5-phospho-D-ribosylamino)pyrimidin-4(3H)-one + 2 Orthophosphate (R00425, EC 3.5.4.25). Catalysed by GTP cyclohydrolase II: ribA (APH_1314), APH_1319.
2. 2,5-Diamino-6-(5-phospho-D-ribosylamino)pyrimidin-4(3H)-one => 5-Amino-6-(5'-phosphoribosylamino)uracil. 2,5-Diamino-6-(5-phospho-D-ribosylamino)pyrimidin-4(3H)-one + H2O <=> 5-Amino-6-(5'-phosphoribosylamino)uracil + Ammonia (R03459, EC 3.5.4.26). Catalysed by diaminohydroxyphosphoribosylaminopyrimidine deaminase / 5-amino-6-(5-phosphoribosylamino)uracil reductase: ribD (APH_0037).
3. 5-Amino-6-(5'-phosphoribosylamino)uracil => 5-Amino-6-(5'-phospho-D-ribitylamino)uracil. 5-Amino-6-(5'-phospho-D-ribitylamino)uracil + NADP+ <=> 5-Amino-6-(5'-phosphoribosylamino)uracil + NADPH + H+ (R03458, EC 1.1.1.193). Catalysed by diaminohydroxyphosphoribosylaminopyrimidine deaminase / 5-amino-6-(5-phosphoribosylamino)uracil reductase: ribD.
4. 5-Amino-6-(5'-phospho-D-ribitylamino)uracil => 5-Amino-6-(1-D-ribitylamino)uracil. Reaction R07280. No gene is listed for this step.
5. New starting compound: D-Ribulose 5-phosphate => L-3,4-Dihydroxybutan-2-one 4-phosphate. D-Ribulose 5-phosphate <=> L-3,4-Dihydroxybutan-2-one 4-phosphate + Formate (R07281, EC 4.1.99.12). Catalysed by 3,4-dihydroxy 2-butanone 4-phosphate synthase: ribB (APH_1332).
6. 5-Amino-6-(1-D-ribitylamino)uracil + L-3,4-Dihydroxybutan-2-one 4-phosphate => 6,7-Dimethyl-8-(D-ribityl)lumazine. 5-Amino-6-(1-D-ribitylamino)uracil + L-3,4-Dihydroxybutan-2-one 4-phosphate <=> 6,7-Dimethyl-8-(D-ribityl)lumazine + 2 H2O + Orthophosphate (R04457, EC 2.5.1.78). Catalysed by 6,7-dimethyl-8-ribityllumazine synthase: ribH (APH_0539).
7. 6,7-Dimethyl-8-(D-ribityl)lumazine => Riboflavin. 2 6,7-Dimethyl-8-(D-ribityl)lumazine <=> Riboflavin + 5-Amino-6-(1-D-ribitylamino)uracil (R00066, EC 2.5.1.9). Catalysed by riboflavin synthase: ribE (APH_0106).
8. Riboflavin => FMN. ATP + Riboflavin <=> ADP + FMN (R00549, EC 2.7.1.26). Catalysed by riboflavin kinase / FMN adenylyltransferase: ribF (APH_1161).
9. FMN => FAD. ATP + FMN <=> Diphosphate + FAD (R00161, EC 2.7.7.2). Catalysed by riboflavin kinase / FMN adenylyltransferase: ribF.

[Heme biosynthesis, plants and bacteria, glutamate => heme (module M00121, partly present)]
1. L-Glutamate => L-Glutamyl-tRNA(Glu). tRNA(Glu) + L-Glutamate + ATP <=> L-Glutamyl-tRNA(Glu) + Diphosphate + AMP (R05578, EC 6.1.1.17). Catalysed by glutamyl-tRNA synthetase: gltX-1 (APH_0072), gltX-2 (APH_0408).
2. L-Glutamyl-tRNA(Glu) => (S)-4-Amino-5-oxopentanoate. Reaction R04109. No gene is listed for this step.
3. (S)-4-Amino-5-oxopentanoate => 5-Aminolevulinate. Reaction R02272. No gene is listed for this step.
4. 5-Aminolevulinate => Porphobilinogen. 2 5-Aminolevulinate <=> Porphobilinogen + 2 H2O (R00036, EC 4.2.1.24). Catalysed by porphobilinogen synthase: hemB (APH_0851).
5. Porphobilinogen => Hydroxymethylbilane. 4 Porphobilinogen + H2O <=> Hydroxymethylbilane + 4 Ammonia (R00084, EC 2.5.1.61). Catalysed by hydroxymethylbilane synthase: hemC (APH_0746).
6. Hydroxymethylbilane => Uroporphyrinogen III. Hydroxymethylbilane <=> Uroporphyrinogen III + H2O (R03165, EC 4.2.1.75). Catalysed by uroporphyrinogen-III synthase: APH_0354.
7. Uroporphyrinogen III => Coproporphyrinogen III. Uroporphyrinogen III <=> Coproporphyrinogen III + 4 CO2 (R03197, EC 4.1.1.37). Catalysed by uroporphyrinogen decarboxylase: hemE (APH_0020).
8. Coproporphyrinogen III => Protoporphyrinogen IX. Coproporphyrinogen III + Oxygen <=> Protoporphyrinogen IX + 2 CO2 + 2 H2O (R03220, EC 1.3.3.3). Catalysed by coproporphyrinogen III oxidase: hemF (APH_0423).
9. Protoporphyrinogen IX => Protoporphyrin. Protoporphyrinogen IX + 3 Acceptor <=> Protoporphyrin + 3 Reduced acceptor (R12605, EC 1.3.99.-). Catalysed by protoporphyrinogen IX oxidase: APH_1307.
10. Protoporphyrin => Heme. Protoporphyrin + Fe2+ <=> Heme + 2 H+ (R00310, EC 4.98.1.1). Catalysed by protoporphyrin/coproporphyrin ferrochelatase: hemH (APH_0263).

[Ubiquinone biosynthesis, prokaryotes, chorismate (+ polyprenyl-PP) => ubiquinol (module M00117, partly present)]
1. Chorismate <=> 4-Hydroxybenzoate. Reaction R01302. No gene is listed for this step.
2. 4-Hydroxybenzoate + all-trans-Polyprenyl diphosphate => 4-Hydroxy-3-polyprenylbenzoate. all-trans-Polyprenyl diphosphate + 4-Hydroxybenzoate <=> 4-Hydroxy-3-polyprenylbenzoate + Diphosphate (R05000, EC 2.5.1.39). Catalysed by 4-hydroxybenzoate polyprenyltransferase: ubiA (APH_0310).
3. 4-Hydroxy-3-polyprenylbenzoate => 2-Polyprenylphenol. 2-Polyprenylphenol + CO2 <=> 4-Hydroxy-3-polyprenylbenzoate (R04985, EC 4.1.1.98). Catalysed by 4-hydroxy-3-polyprenylbenzoate decarboxylase: ubiD (APH_1360); flavin prenyltransferase: ubiX (APH_0749).
4. 2-Polyprenylphenol => 2-Polyprenyl-6-hydroxyphenol. Reaction R08768. No gene is listed for this step.
5. 2-Polyprenyl-6-hydroxyphenol => 2-Polyprenyl-6-methoxyphenol. 2-Polyprenyl-6-hydroxyphenol + S-Adenosyl-L-methionine <=> 2-Polyprenyl-6-methoxyphenol + S-Adenosyl-L-homocysteine (R08769, EC 2.1.1.222). Catalysed by 2-polyprenyl-6-hydroxyphenyl methylase / 3-demethylubiquinone-9 3-methyltransferase: ubiG (APH_0606).
6. 2-Polyprenyl-6-methoxyphenol => 2-Methoxy-6-all-trans-polyprenyl-1,4-benzoquinol. 2-Polyprenyl-6-methoxyphenol + Oxygen <=> 2-Methoxy-6-all-trans-polyprenyl-1,4-benzoquinol + H2O (R12658, EC 1.14.13.-). Catalysed by 2-octaprenyl-6-methoxyphenol hydroxylase: APH_0009.
7. 2-Methoxy-6-all-trans-polyprenyl-1,4-benzoquinol => 5-Methoxy-2-methyl-3-(all-trans-polyprenyl)benzene-1,4-diol. S-Adenosyl-L-methionine + 2-Methoxy-6-all-trans-polyprenyl-1,4-benzoquinol <=> S-Adenosyl-L-homocysteine + 5-Methoxy-2-methyl-3-(all-trans-polyprenyl)benzene-1,4-diol (R09737, EC 2.1.1.201). Catalysed by demethylmenaquinone methyltransferase / 2-methoxy-6-polyprenyl-1,4-benzoquinol methylase: ubiE (APH_1075).
8. 5-Methoxy-2-methyl-3-(all-trans-polyprenyl)benzene-1,4-diol => 3-Demethylubiquinol. 5-Methoxy-2-methyl-3-(all-trans-polyprenyl)benzene-1,4-diol + Reduced acceptor + Oxygen <=> 3-Demethylubiquinol + Acceptor + H2O (R12067, EC 1.14.99.60). Catalysed by 3-demethoxyubiquinol 3-hydroxylase: APH_0911.
9. 3-Demethylubiquinol => Ubiquinol. S-Adenosyl-L-methionine + 3-Demethylubiquinol <=> S-Adenosyl-L-homocysteine + Ubiquinol (R12657, EC 2.1.1.64). Catalysed by 2-polyprenyl-6-hydroxyphenyl methylase / 3-demethylubiquinone-9 3-methyltransferase: ubiG.

[De novo pyrimidine biosynthesis, glutamine (+ PRPP) => UMP (module M00051, partly present)]
1. L-Glutamine => Carbamoyl phosphate. 2 ATP + L-Glutamine + HCO3- + H2O <=> 2 ADP + Orthophosphate + L-Glutamate + Carbamoyl phosphate (R00575, EC 6.3.5.5). Catalysed by carbamoyl-phosphate synthase large subunit: carB (APH_0249); carbamoyl-phosphate synthase small subunit: carA (APH_0381).
2. Carbamoyl phosphate => N-Carbamoyl-L-aspartate. Carbamoyl phosphate + L-Aspartate <=> Orthophosphate + N-Carbamoyl-L-aspartate (R01397, EC 2.1.3.2). Catalysed by aspartate carbamoyltransferase catalytic subunit: pyrB (APH_0503).
3. N-Carbamoyl-L-aspartate => (S)-Dihydroorotate. (S)-Dihydroorotate + H2O <=> N-Carbamoyl-L-aspartate (R01993, EC 3.5.2.3). Catalysed by dihydroorotase: pyrC (APH_0245).
4. (S)-Dihydroorotate => Orotate. (S)-Dihydroorotate + Quinone <=> Orotate + Hydroquinone (R01868, EC 1.3.5.2). Catalysed by dihydroorotate dehydrogenase: pyrD (APH_1013).
5. Orotate + 5-Phospho-alpha-D-ribose 1-diphosphate => Orotidine 5'-phosphate. Orotidine 5'-phosphate + Diphosphate <=> Orotate + 5-Phospho-alpha-D-ribose 1-diphosphate (R01870, EC 2.4.2.10). Catalysed by orotate phosphoribosyltransferase: pyrE (APH_1173).
6. Orotidine 5'-phosphate => UMP. Orotidine 5'-phosphate <=> UMP + CO2 (R00965, EC 4.1.1.23). Catalysed by orotidine-5'-phosphate decarboxylase: pyrF (APH_0527).

[Thiamine biosynthesis, prokaryotes, AIR (+ DXP/glycine) => TMP/TPP (module M00895, partly present)]
1. Sulfur-carrier protein => Adenylyl-[sulfur-carrier protein]. Reaction R07459. No gene is listed for this step.
2. Adenylyl-[sulfur-carrier protein] => Thiocarboxy-[sulfur-carrier protein]. Reaction R07461. No gene is listed for this step.
3. New starting compound: Glycine => Iminoglycine. Glycine + Oxygen <=> Iminoglycine + Hydrogen peroxide (R07463, EC 1.4.3.19). Catalysed by glycine oxidase: APH_0325.
4. 1-Deoxy-D-xylulose 5-phosphate + Iminoglycine + Thiocarboxy-[sulfur-carrier protein] => 2-[(2R,5Z)-2-Carboxy-4-methylthiazol-5(2H)-ylidene]ethyl phosphate. 1-Deoxy-D-xylulose 5-phosphate + Iminoglycine + Thiocarboxy-[sulfur-carrier protein] <=> 2-[(2R,5Z)-2-Carboxy-4-methylthiazol-5(2H)-ylidene]ethyl phosphate + Sulfur-carrier protein + 2 H2O (R10247, EC 2.8.1.10). Catalysed by thiazole synthase: APH_0070.
5. 2-[(2R,5Z)-2-Carboxy-4-methylthiazol-5(2H)-ylidene]ethyl phosphate => 2-(2-Carboxy-4-methylthiazol-5-yl)ethyl phosphate. Reaction R09977. No gene is listed for this step.
6. New starting compound: Aminoimidazole ribotide => 4-Amino-2-methyl-5-(phosphooxymethyl)pyrimidine. Aminoimidazole ribotide + S-Adenosyl-L-methionine <=> 4-Amino-2-methyl-5-(phosphooxymethyl)pyrimidine + 5'-Deoxyadenosine + L-Methionine + Formate + CO (R03472, EC 4.1.99.17). Catalysed by phosphomethylpyrimidine synthase: thiC (APH_0600).
7. 4-Amino-2-methyl-5-(phosphooxymethyl)pyrimidine => 4-Amino-5-hydroxymethyl-2-methylpyrimidine diphosphate. ATP + 4-Amino-2-methyl-5-(phosphooxymethyl)pyrimidine <=> ADP + 4-Amino-5-hydroxymethyl-2-methylpyrimidine diphosphate (R04509, EC 2.7.4.7). Catalysed by hydroxymethylpyrimidine/phosphomethylpyrimidine kinase: thiD (APH_0993).
8. 4-Amino-5-hydroxymethyl-2-methylpyrimidine diphosphate + 2-(2-Carboxy-4-methylthiazol-5-yl)ethyl phosphate => Thiamin monophosphate. 4-Amino-5-hydroxymethyl-2-methylpyrimidine diphosphate + 2-(2-Carboxy-4-methylthiazol-5-yl)ethyl phosphate <=> Thiamin monophosphate + Diphosphate + CO2 (R10712, EC 2.5.1.3). Catalysed by thiamine-phosphate pyrophosphorylase: thiE (APH_0960).
9. Thiamin monophosphate => Thiamin diphosphate. ATP + Thiamin monophosphate <=> ADP + Thiamin diphosphate (R00617, EC 2.7.4.16). Catalysed by thiamine-monophosphate kinase: thiL (APH_0735).

[NAD biosynthesis, aspartate => quinolinate => NAD (module M00115, partly present)]
1. L-Aspartate => Iminoaspartate. Reaction R00481 or R07410 or R07407. No gene is listed for this step.
2. Iminoaspartate => Quinolinate. Quinolinate + 2 H2O + Orthophosphate <=> Iminoaspartate + Glycerone phosphate (R04292, EC 2.5.1.72). Catalysed by quinolinate synthase: nadA (APH_0026).
3. Quinolinate => Nicotinate D-ribonucleotide. Nicotinate D-ribonucleotide + Diphosphate + CO2 <=> Quinolinate + 5-Phospho-alpha-D-ribose 1-diphosphate (R03348, EC 2.4.2.19). Catalysed by nicotinate-nucleotide pyrophosphorylase (carboxylating): nadC (APH_0016).
4. Nicotinate D-ribonucleotide => Deamino-NAD+. ATP + Nicotinate D-ribonucleotide <=> Diphosphate + Deamino-NAD+ (R03005, EC 2.7.7.18). Catalysed by nicotinate-nucleotide adenylyltransferase: APH_0791.
5. Deamino-NAD+ => NAD+. ATP + Deamino-NAD+ + Ammonia <=> AMP + Diphosphate + NAD+ (R00189, EC 6.3.1.5). Catalysed by NAD+ synthase: APH_0852.

[Coenzyme A biosynthesis, pantothenate => CoA (module M00120, partly present)]
1. Pantothenate => D-4'-Phosphopantothenate. ATP + Pantothenate <=> ADP + D-4'-Phosphopantothenate (R03018, EC 2.7.1.33). Catalysed by type III pantothenate kinase: APH_1014.
2. D-4'-Phosphopantothenate => (R)-4'-Phosphopantothenoyl-L-cysteine. CTP + D-4'-Phosphopantothenate + L-Cysteine <=> CMP + Diphosphate + (R)-4'-Phosphopantothenoyl-L-cysteine (R04231, EC 6.3.2.5). Catalysed by phosphopantothenate---cysteine ligase (CTP): APH_0246.
3. (R)-4'-Phosphopantothenoyl-L-cysteine => Pantetheine 4'-phosphate. Reaction R03269. No gene is listed for this step.
4. Pantetheine 4'-phosphate => Dephospho-CoA. ATP + Pantetheine 4'-phosphate <=> Diphosphate + Dephospho-CoA (R03035, EC 2.7.7.3). Catalysed by pantetheine-phosphate adenylyltransferase: coaD (APH_0650).
5. Dephospho-CoA => CoA. ATP + Dephospho-CoA <=> ADP + CoA (R00130, EC 2.7.1.24). Catalysed by dephospho-CoA kinase: coaE (APH_0780).

[C1-unit interconversion, prokaryotes (module M00140, partly present)]
1. Tetrahydrofolate => 5,10-Methylenetetrahydrofolate. 5,10-Methylenetetrahydrofolate + Glycine + H2O <=> Tetrahydrofolate + L-Serine (R00945, EC 2.1.2.1). Catalysed by glycine hydroxymethyltransferase: glyA (APH_0154).
2. 5,10-Methylenetetrahydrofolate <=> 5,10-Methenyltetrahydrofolate. 5,10-Methylenetetrahydrofolate + NADP+ <=> 5,10-Methenyltetrahydrofolate + NADPH (R01220, EC 1.5.1.5). Catalysed by methylenetetrahydrofolate dehydrogenase (NADP+) / methenyltetrahydrofolate cyclohydrolase: folD (APH_0175).
3. 5,10-Methenyltetrahydrofolate <=> 10-Formyltetrahydrofolate. 5,10-Methenyltetrahydrofolate + H2O <=> 10-Formyltetrahydrofolate + H+ (R01655, EC 3.5.4.9). Catalysed by methylenetetrahydrofolate dehydrogenase (NADP+) / methenyltetrahydrofolate cyclohydrolase: folD.
4. 10-Formyltetrahydrofolate => Tetrahydrofolate. Reaction R00943. No gene is listed for this step.

[Further reactions]
- Demethylmenaquinol => Menaquinol. Demethylmenaquinol + S-Adenosyl-L-methionine <=> Menaquinol + S-Adenosyl-L-homocysteine (R09736, EC 2.1.1.163). Catalysed by demethylmenaquinone methyltransferase / 2-methoxy-6-polyprenyl-1,4-benzoquinol methylase: ubiE.
- Coproporphyrin III => Fe-coproporphyrin III. Fe-coproporphyrin III + 2 H+ <=> Coproporphyrin III + Fe2+ (R11329, EC 4.99.1.9). Catalysed by protoporphyrin/coproporphyrin ferrochelatase: hemH.
- Glycine => 5-Aminolevulinate. Succinyl-CoA + Glycine <=> 5-Aminolevulinate + CoA + CO2 (R00830, EC 2.3.1.37). Catalysed by 5-aminolevulinate synthase: hemA (APH_1243).
- 7,8-Dihydroneopterin => 6-(Hydroxymethyl)-7,8-dihydropterin. 7,8-Dihydroneopterin <=> Glycolaldehyde + 6-(Hydroxymethyl)-7,8-dihydropterin (R03504, EC 4.1.2.25). Catalysed by 7,8-dihydroneopterin aldolase/epimerase/oxygenase: folB (APH_0628).
- 6-(Hydroxymethyl)-7,8-dihydropterin => Dihydropteroate. 6-(Hydroxymethyl)-7,8-dihydropterin + 4-Aminobenzoate <=> Dihydropteroate + H2O (R03066, EC 2.5.1.15). Catalysed by dihydropteroate synthase: folP (APH_0254).
- 6-Hydroxymethyl-7,8-dihydropterin diphosphate => Dihydropteroate. 6-Hydroxymethyl-7,8-dihydropterin diphosphate + 4-Aminobenzoate <=> Diphosphate + Dihydropteroate (R03067, EC 2.5.1.15). Catalysed by dihydropteroate synthase: folP.
- Dihydropteroate => Dihydrofolate. ATP + Dihydropteroate + L-Glutamate <=> ADP + Orthophosphate + Dihydrofolate (R02237, EC 6.3.2.12, 6.3.2.17). Catalysed by dihydrofolate synthase / folylpolyglutamate synthase: folC (APH_0747).
- 3-Amino-2-oxopropyl phosphate => Pyridoxine phosphate. 3-Amino-2-oxopropyl phosphate + 1-Deoxy-D-xylulose 5-phosphate <=> Pyridoxine phosphate + Orthophosphate + 2 H2O (R05838, EC 2.6.99.2). Catalysed by pyridoxine 5-phosphate synthase: pdxJ (APH_0790).
- Pyridoxine phosphate => Pyridoxal phosphate. Pyridoxine phosphate + Oxygen <=> Hydrogen peroxide + Pyridoxal phosphate (R00278, EC 1.4.3.5). Catalysed by pyridoxamine 5'-phosphate oxidase: pdxH (APH_1008).
- 8-Amino-7-(carboxyamino)nonanoate => Dethiobiotin. 8-Amino-7-(carboxyamino)nonanoate + ATP <=> Dethiobiotin + ADP + Orthophosphate (R12934, EC 6.3.3.3). Catalysed by dethiobiotin synthetase: bioD.
- Heme => Heme O. Heme + H2O + trans,trans-Farnesyl diphosphate <=> Heme O + Diphosphate (R07411, EC 2.5.1.141). Catalysed by heme o synthase: cyoE (APH_1086).
- Heme O => Heme A. Heme O + H2O + 2 Acceptor <=> Heme A + 2 Reduced acceptor (R07412, EC 1.17.99.9). Catalysed by heme a synthase: APH_0123.
- GTP => 7,8-Dihydroneopterin 3'-triphosphate. GTP + H2O <=> 7,8-Dihydroneopterin 3'-triphosphate + Formate (R00424, EC 3.5.4.16). Catalysed by GTP cyclohydrolase IA: folE (APH_0706), APH_0814.
- 4-Methyl-5-(2-phosphooxyethyl)thiazole + 4-Amino-5-hydroxymethyl-2-methylpyrimidine diphosphate => Thiamin monophosphate. 4-Amino-5-hydroxymethyl-2-methylpyrimidine diphosphate + 4-Methyl-5-(2-phosphooxyethyl)thiazole <=> Diphosphate + Thiamin monophosphate (R03223, EC 2.5.1.3). Catalysed by thiamine-phosphate pyrophosphorylase: thiE.
- NAD+ => NADP+. ATP + NAD+ <=> ADP + NADP+ (R00104, EC 2.7.1.23). Catalysed by NAD+ kinase: ppnK (APH_0089).
- Tetrahydrofolate <=> THF-L-glutamate. ATP + Tetrahydrofolate + L-Glutamate <=> ADP + Orthophosphate + THF-L-glutamate (R00942, EC 6.3.2.17). Catalysed by dihydrofolate synthase / folylpolyglutamate synthase: folC.
- 4-Amino-5-hydroxymethyl-2-methylpyrimidine => 4-Amino-2-methyl-5-(phosphooxymethyl)pyrimidine. ATP + 4-Amino-5-hydroxymethyl-2-methylpyrimidine <=> ADP + 4-Amino-2-methyl-5-(phosphooxymethyl)pyrimidine (R03471, EC 2.7.1.49). Catalysed by hydroxymethylpyrimidine/phosphomethylpyrimidine kinase: thiD.
- Enzyme N6-(dihydrolipoyl)lysine <=> Enzyme N6-(lipoyl)lysine. Enzyme N6-(dihydrolipoyl)lysine + NAD+ <=> Enzyme N6-(lipoyl)lysine + NADH + H+ (R07618, EC 1.8.1.4). Catalysed by dihydrolipoyl dehydrogenase: lpdA-1 (APH_0065), lpdA-2 (APH_0393), lpdA-3 (APH_1070).
- L-Methionine => S-Adenosyl-L-methionine. Orthophosphate + Diphosphate + S-Adenosyl-L-methionine <=> ATP + L-Methionine + H2O (R00177, EC 2.5.1.6). Catalysed by S-adenosylmethionine synthetase: metK (APH_0007), APH_0058.
- L-Cysteine => [Enzyme]-S-sulfanylcysteine. [Enzyme]-cysteine + L-Cysteine <=> [Enzyme]-S-sulfanylcysteine + L-Alanine (R07460, EC 2.8.1.7). Catalysed by cysteine desulfurase: APH_0673, iscS (APH_0674).
- THF-polyglutamate <=> THF-polyglutamate. ATP + THF-polyglutamate(n) + L-Glutamate <=> ADP + Orthophosphate + THF-polyglutamate(n+1) (R04241, EC 6.3.2.17). Catalysed by dihydrofolate synthase / folylpolyglutamate synthase: folC.

[Other genes on the map]
- folK (APH_0212): 2-amino-4-hydroxy-6-hydroxymethyldihydropteridine pyrophosphokinase [K00950; EC 2.7.6.3]

[Modules complete in this genome]
- Adenine ribonucleotide biosynthesis, IMP => ADP,ATP (M00049)
- Pyrimidine ribonucleotide biosynthesis, UMP => UDP/UTP,CDP/CTP (M00052)
- Glutathione biosynthesis, glutamate => glutathione (M00118)
- Biotin biosynthesis, pimeloyl-ACP/CoA => biotin (M00123)
- Lipoic acid biosynthesis, plants and bacteria, octanoyl-ACP => dihydrolipoyl-E2/H (M00881)
